A KEGG organism pathway
Organism: Yersinia pestis Harbin 35 (biovar Medievalis) (Prokaryotes > Bacteria > Enterobacteria > Yersinia)
Genes are placed on KEGG's reference pathway by orthology. The organism may not use every step.

Reaction sequence 1:
1) Pyruvate => (S)-2-Acetolactate. (S)-2-Acetolactate + CO2 <=> 2 Pyruvate (R00226, EC 2.2.1.6). Catalysed by acetolactate synthase I/II/III large subunit: ilvG (YPC_0322), ilvI (YPC_4051); acetolactate synthase I/III small subunit: ilvN (YPC_1919), ilvH (YPC_4052); acetolactate synthase II small subunit: ilvM (YPC_0323).
2) (S)-2-Acetolactate <=> 3-Hydroxy-3-methyl-2-oxobutanoic acid (R05071, EC 1.1.1.86). Catalysed by ketol-acid reductoisomerase: ilvC (YPC_0333).
3) 3-Hydroxy-3-methyl-2-oxobutanoic acid => (R)-2,3-Dihydroxy-3-methylbutanoate. (R)-2,3-Dihydroxy-3-methylbutanoate + NADP+ <=> 3-Hydroxy-3-methyl-2-oxobutanoic acid + NADPH + H+ (R04440, EC 1.1.1.86). Catalysed by ketol-acid reductoisomerase: ilvC.
  Alternative to steps 2-3: (S)-2-Acetolactate => (R)-2,3-Dihydroxy-3-methylbutanoate. (R)-2,3-Dihydroxy-3-methylbutanoate + NADP+ <=> (S)-2-Acetolactate + NADPH + H+ (R04439, EC 1.1.1.86). Catalysed by ketol-acid reductoisomerase: ilvC.
4) (R)-2,3-Dihydroxy-3-methylbutanoate => 3-Methyl-2-oxobutanoic acid. (R)-2,3-Dihydroxy-3-methylbutanoate <=> 3-Methyl-2-oxobutanoic acid + H2O (R04441, EC 4.2.1.9). Catalysed by dihydroxy-acid dehydratase: ilvD (YPC_0325).
5) 3-Methyl-2-oxobutanoic acid <=> L-Valine. L-Valine + 2-Oxoglutarate <=> 3-Methyl-2-oxobutanoic acid + L-Glutamate (R01214, EC 2.6.1.42). Catalysed by branched-chain amino acid aminotransferase: ilvE (YPC_0324).
6) New starting compound: 2-Oxobutanoate => (S)-2-Aceto-2-hydroxybutanoate. Pyruvate + 2-Oxobutanoate <=> (S)-2-Aceto-2-hydroxybutanoate + CO2 (R08648, EC 2.2.1.6). Catalysed by acetolactate synthase I/II/III large subunit: ilvG, ilvI; acetolactate synthase I/III small subunit: ilvN, ilvH; acetolactate synthase II small subunit: ilvM.
7) (S)-2-Aceto-2-hydroxybutanoate <=> (R)-3-Hydroxy-3-methyl-2-oxopentanoate (R05069, EC 1.1.1.86). Catalysed by ketol-acid reductoisomerase: ilvC.
8) (R)-3-Hydroxy-3-methyl-2-oxopentanoate => (R)-2,3-Dihydroxy-3-methylpentanoate. (R)-2,3-Dihydroxy-3-methylpentanoate + NADP+ <=> (R)-3-Hydroxy-3-methyl-2-oxopentanoate + NADPH + H+ (R05068, EC 1.1.1.86). Catalysed by ketol-acid reductoisomerase: ilvC.
9) (R)-2,3-Dihydroxy-3-methylpentanoate => (S)-3-Methyl-2-oxopentanoic acid. (R)-2,3-Dihydroxy-3-methylpentanoate <=> (S)-3-Methyl-2-oxopentanoic acid + H2O (R05070, EC 4.2.1.9). Catalysed by dihydroxy-acid dehydratase: ilvD.
10) (S)-3-Methyl-2-oxopentanoic acid <=> L-Isoleucine. L-Isoleucine + 2-Oxoglutarate <=> (S)-3-Methyl-2-oxopentanoic acid + L-Glutamate (R02199, EC 2.6.1.42). Catalysed by branched-chain amino acid aminotransferase: ilvE.

Reaction sequence 2:
1) L-Aspartate => 4-Phospho-L-aspartate. ATP + L-Aspartate <=> ADP + 4-Phospho-L-aspartate (R00480, EC 2.7.2.4). Catalysed by aspartate kinase: lysC (YPC_0032); bifunctional aspartokinase / homoserine dehydrogenase 2: metL (YPC_0282).
2) 4-Phospho-L-aspartate => L-Aspartate 4-semialdehyde. L-Aspartate 4-semialdehyde + Orthophosphate + NADP+ <=> 4-Phospho-L-aspartate + NADPH + H+ (R02291, EC 1.2.1.11). Catalysed by aspartate-semialdehyde dehydrogenase: asd (YPC_4450).
3) L-Aspartate 4-semialdehyde => (2S,4S)-4-Hydroxy-2,3,4,5-tetrahydrodipicolinate. L-Aspartate 4-semialdehyde + Pyruvate <=> (2S,4S)-4-Hydroxy-2,3,4,5-tetrahydrodipicolinate + H2O (R10147, EC 4.3.3.7). Catalysed by 4-hydroxy-tetrahydrodipicolinate synthase: dapA (YPC_1309).
4) (2S,4S)-4-Hydroxy-2,3,4,5-tetrahydrodipicolinate => 2,3,4,5-Tetrahydrodipicolinate. 2,3,4,5-Tetrahydrodipicolinate + NAD+ + H2O <=> (2S,4S)-4-Hydroxy-2,3,4,5-tetrahydrodipicolinate + NADH + H+ (R04198, EC 1.17.1.8). Catalysed by 4-hydroxy-tetrahydrodipicolinate reductase: dapB (YPC_4106). Alternatively: 2,3,4,5-Tetrahydrodipicolinate + NADP+ + H2O <=> (2S,4S)-4-Hydroxy-2,3,4,5-tetrahydrodipicolinate + NADPH + H+ (R04199, EC 1.17.1.8). Catalysed by 4-hydroxy-tetrahydrodipicolinate reductase: dapB.
5) 2,3,4,5-Tetrahydrodipicolinate => N-Succinyl-2-L-amino-6-oxoheptanedioate. Succinyl-CoA + 2,3,4,5-Tetrahydrodipicolinate + H2O <=> CoA + N-Succinyl-2-L-amino-6-oxoheptanedioate (R04365, EC 2.3.1.117). Catalysed by 2,3,4,5-tetrahydropyridine-2,6-dicarboxylate N-succinyltransferase: dapD (YPC_1079).
6) N-Succinyl-2-L-amino-6-oxoheptanedioate => N-Succinyl-LL-2,6-diaminoheptanedioate. N-Succinyl-LL-2,6-diaminoheptanedioate + 2-Oxoglutarate <=> N-Succinyl-2-L-amino-6-oxoheptanedioate + L-Glutamate (R04475, EC 2.6.1.17). Catalysed by acetylornithine/N-succinyldiaminopimelate aminotransferase: YPC_0108.
7) N-Succinyl-LL-2,6-diaminoheptanedioate => LL-2,6-Diaminoheptanedioate. N-Succinyl-LL-2,6-diaminoheptanedioate + H2O <=> Succinate + LL-2,6-Diaminoheptanedioate (R02734, EC 3.5.1.18). Catalysed by succinyl-diaminopimelate desuccinylase: dapE (YPC_1319).
8) LL-2,6-Diaminoheptanedioate <=> meso-2,6-Diaminoheptanedioate (R02735, EC 5.1.1.7). Catalysed by diaminopimelate epimerase: dapF (YPC_0386).
9) meso-2,6-Diaminoheptanedioate => L-Lysine. meso-2,6-Diaminoheptanedioate <=> L-Lysine + CO2 (R00451, EC 4.1.1.20). Catalysed by diaminopimelate decarboxylase: lysA (YPC_1027).

Reaction sequence 3 (genes listed for only part of it):
1) L-Aspartate => 4-Phospho-L-aspartate. Reaction R00480 (lysC, metL), as in step 1 of reaction sequence 2.
2) 4-Phospho-L-aspartate => L-Aspartate 4-semialdehyde. Reaction R02291 (asd), as in step 2 of reaction sequence 2.
3) L-Aspartate 4-semialdehyde => L-Homoserine. L-Homoserine + NAD+ <=> L-Aspartate 4-semialdehyde + NADH + H+ (R01773, EC 1.1.1.3). Catalysed by bifunctional aspartokinase / homoserine dehydrogenase 2: metL. Alternatively: L-Homoserine + NADP+ <=> L-Aspartate 4-semialdehyde + NADPH + H+ (R01775, EC 1.1.1.3). Catalysed by bifunctional aspartokinase / homoserine dehydrogenase 2: metL.
4) L-Homoserine => O-Succinyl-L-homoserine. Succinyl-CoA + L-Homoserine <=> CoA + O-Succinyl-L-homoserine (R01777, EC 2.3.1.46). Catalysed by homoserine O-succinyltransferase/O-acetyltransferase: metA (YPC_0019).
5) O-Succinyl-L-homoserine => L-Cystathionine. O-Succinyl-L-homoserine + L-Cysteine <=> L-Cystathionine + Succinate (R03260, EC 2.5.1.48). Catalysed by cystathionine gamma-synthase: YPC_0280.
6) From the product of step 3: L-Homoserine => O-Phospho-L-homoserine. ATP + L-Homoserine <=> ADP + O-Phospho-L-homoserine (R01771, EC 2.7.1.39). Catalysed by homoserine kinase: thrB (YPC_4128).
7) O-Phospho-L-homoserine => L-Cystathionine. Reaction R13363. No gene is listed for this step.
8) L-Cystathionine => L-Homocysteine. L-Cystathionine + H2O <=> L-Homocysteine + Ammonia + Pyruvate (R01286, EC 4.4.1.13). Catalysed by cysteine-S-conjugate beta-lyase: YPC_0728, metC (YPC_3893); cysteine-S-conjugate beta-lyase: YPC_1374.
9) L-Homocysteine => L-Methionine. 5-Methyltetrahydrofolate + L-Homocysteine <=> Tetrahydrofolate + L-Methionine (R00946, EC 2.1.1.13). Catalysed by 5-methyltetrahydrofolate--homocysteine methyltransferase: metH (YPC_0027). Alternatively: 5-Methyltetrahydropteroyltri-L-glutamate + L-Homocysteine <=> Tetrahydropteroyltri-L-glutamate + L-Methionine (R04405, EC 2.1.1.14). Catalysed by 5-methyltetrahydropteroyltriglutamate--homocysteine methyltransferase: metE (YPC_0451).

Reaction sequence 4:
1) 5-Phospho-alpha-D-ribose 1-diphosphate => 1-(5-Phospho-D-ribosyl)-ATP. 1-(5-Phospho-D-ribosyl)-ATP + Diphosphate <=> ATP + 5-Phospho-alpha-D-ribose 1-diphosphate (R01071, EC 2.4.2.17). Catalysed by ATP phosphoribosyltransferase: hisG (YPC_2601).
2) 1-(5-Phospho-D-ribosyl)-ATP => Phosphoribosyl-AMP. 1-(5-Phospho-D-ribosyl)-ATP + H2O <=> Phosphoribosyl-AMP + Diphosphate (R04035, EC 3.6.1.31). Catalysed by phosphoribosyl-AMP cyclohydrolase / phosphoribosyl-ATP pyrophosphohydrolase: hisI (YPC_2608).
3) Phosphoribosyl-AMP => 5-(5-Phospho-D-ribosylaminoformimino)-1-(5-phosphoribosyl)-imidazole-4-carboxamide. Phosphoribosyl-AMP + H2O <=> 5-(5-Phospho-D-ribosylaminoformimino)-1-(5-phosphoribosyl)-imidazole-4-carboxamide (R04037, EC 3.5.4.19). Catalysed by phosphoribosyl-AMP cyclohydrolase / phosphoribosyl-ATP pyrophosphohydrolase: hisI.
4) 5-(5-Phospho-D-ribosylaminoformimino)-1-(5-phosphoribosyl)-imidazole-4-carboxamide <=> N-(5'-Phospho-D-1'-ribulosylformimino)-5-amino-1-(5''-phospho-D-ribosyl)-4-imidazolecarboxamide (R04640, EC 5.3.1.16). Catalysed by phosphoribosylformimino-5-aminoimidazole carboxamide ribotide isomerase: hisA (YPC_2606).
5) N-(5'-Phospho-D-1'-ribulosylformimino)-5-amino-1-(5''-phospho-D-ribosyl)-4-imidazolecarboxamide => D-erythro-1-(Imidazol-4-yl)glycerol 3-phosphate. N-(5'-Phospho-D-1'-ribulosylformimino)-5-amino-1-(5''-phospho-D-ribosyl)-4-imidazolecarboxamide + L-Glutamine <=> D-erythro-1-(Imidazol-4-yl)glycerol 3-phosphate + 1-(5'-Phosphoribosyl)-5-amino-4-imidazolecarboxamide + L-Glutamate (R04558, EC 4.3.2.10). Catalysed by imidazole glycerol-phosphate synthase subunit HisF: hisF (YPC_2607); imidazole glycerol-phosphate synthase subunit HisH: hisH (YPC_2605).
6) D-erythro-1-(Imidazol-4-yl)glycerol 3-phosphate => 3-(Imidazol-4-yl)-2-oxopropyl phosphate. D-erythro-1-(Imidazol-4-yl)glycerol 3-phosphate <=> 3-(Imidazol-4-yl)-2-oxopropyl phosphate + H2O (R03457, EC 4.2.1.19). Catalysed by imidazoleglycerol-phosphate dehydratase / histidinol-phosphatase: hisB (YPC_2604).
7) 3-(Imidazol-4-yl)-2-oxopropyl phosphate => L-Histidinol phosphate. L-Histidinol phosphate + 2-Oxoglutarate <=> 3-(Imidazol-4-yl)-2-oxopropyl phosphate + L-Glutamate (R03243, EC 2.6.1.9). Catalysed by histidinol-phosphate aminotransferase: hisC (YPC_2603).
8) L-Histidinol phosphate => L-Histidinol. L-Histidinol phosphate + H2O <=> L-Histidinol + Orthophosphate (R03013, EC 3.1.3.15). Catalysed by imidazoleglycerol-phosphate dehydratase / histidinol-phosphatase: hisB.
9) L-Histidinol => L-Histidinal. L-Histidinol + NAD+ <=> L-Histidinal + NADH + H+ (R03012, EC 1.1.1.23). Catalysed by histidinol dehydrogenase: hisD (YPC_2602).
10) L-Histidinal => L-Histidine. L-Histidinal + H2O + NAD+ <=> L-Histidine + NADH + H+ (R01163, EC 1.1.1.23). Catalysed by histidinol dehydrogenase: hisD.

Reaction sequence 5:
1) Phosphoenolpyruvate + D-Erythrose 4-phosphate => 2-Dehydro-3-deoxy-D-arabino-heptonate 7-phosphate. Phosphoenolpyruvate + D-Erythrose 4-phosphate + H2O <=> 2-Dehydro-3-deoxy-D-arabino-heptonate 7-phosphate + Orthophosphate (R01826, EC 2.5.1.54). Catalysed by 3-deoxy-7-phosphoheptulonate synthase: YPC_1187, aroH (YPC_2045), aroF (YPC_3591).
2) 2-Dehydro-3-deoxy-D-arabino-heptonate 7-phosphate => 3-Dehydroquinate. 2-Dehydro-3-deoxy-D-arabino-heptonate 7-phosphate <=> 3-Dehydroquinate + Orthophosphate (R03083, EC 4.2.3.4). Catalysed by 3-dehydroquinate synthase: aroB (YPC_0088).
3) 3-Dehydroquinate => 3-Dehydroshikimate. 3-Dehydroquinate <=> 3-Dehydroshikimate + H2O (R03084, EC 4.2.1.10). Catalysed by 3-dehydroquinate dehydratase II: aroQ (YPC_4347).
4) 3-Dehydroshikimate => Shikimate. Shikimate + NADP+ <=> 3-Dehydroshikimate + NADPH + H+ (R02413, EC 1.1.1.25). Catalysed by shikimate dehydrogenase: aroE (YPC_0186), YPC_1710.
5) Shikimate => Shikimate 3-phosphate. ATP + Shikimate <=> ADP + Shikimate 3-phosphate (R02412, EC 2.7.1.71). Catalysed by shikimate kinase: aroK (YPC_0087), aroL (YPC_3500).
6) Shikimate 3-phosphate => 5-O-(1-Carboxyvinyl)-3-phosphoshikimate. Phosphoenolpyruvate + Shikimate 3-phosphate <=> Orthophosphate + 5-O-(1-Carboxyvinyl)-3-phosphoshikimate (R03460, EC 2.5.1.19). Catalysed by 3-phosphoshikimate 1-carboxyvinyltransferase: aroA (YPC_2781).
7) 5-O-(1-Carboxyvinyl)-3-phosphoshikimate => Chorismate. 5-O-(1-Carboxyvinyl)-3-phosphoshikimate <=> Chorismate + Orthophosphate (R01714, EC 4.2.3.5). Catalysed by chorismate synthase: aroC (YPC_1502).

Reaction sequence 6:
1) Chorismate => Anthranilate. Chorismate + Ammonia <=> Anthranilate + Pyruvate + H2O (R00985, EC 4.1.3.27). Catalysed by anthranilate synthase component I: trpE (YPC_1836); anthranilate synthase component II: trpG (YPC_1835). Alternatively: Chorismate + L-Glutamine <=> Anthranilate + Pyruvate + L-Glutamate (R00986, EC 4.1.3.27). Catalysed by anthranilate synthase component I: trpE; anthranilate synthase component II: trpG.
2) Anthranilate => N-(5-Phospho-D-ribosyl)anthranilate. N-(5-Phospho-D-ribosyl)anthranilate + Diphosphate <=> Anthranilate + 5-Phospho-alpha-D-ribose 1-diphosphate (R01073, EC 2.4.2.18). Catalysed by anthranilate phosphoribosyltransferase: trpD (YPC_1834).
3) N-(5-Phospho-D-ribosyl)anthranilate <=> 1-(2-Carboxyphenylamino)-1-deoxy-D-ribulose 5-phosphate (R03509, EC 5.3.1.24). Catalysed by indole-3-glycerol phosphate synthase / phosphoribosylanthranilate isomerase: trpC (YPC_1833).
4) 1-(2-Carboxyphenylamino)-1-deoxy-D-ribulose 5-phosphate => Indoleglycerol phosphate. 1-(2-Carboxyphenylamino)-1-deoxy-D-ribulose 5-phosphate <=> Indoleglycerol phosphate + CO2 + H2O (R03508, EC 4.1.1.48). Catalysed by indole-3-glycerol phosphate synthase / phosphoribosylanthranilate isomerase: trpC.
5) Indoleglycerol phosphate => L-Tryptophan. L-Serine + Indoleglycerol phosphate <=> L-Tryptophan + D-Glyceraldehyde 3-phosphate + H2O (R02722, EC 4.2.1.20). Catalysed by tryptophan synthase alpha chain: trpA (YPC_1831); tryptophan synthase beta chain: trpB (YPC_1832).

Reaction sequence 7:
1) Glycerone phosphate <=> D-Glyceraldehyde 3-phosphate. D-Glyceraldehyde 3-phosphate <=> Glycerone phosphate (R01015, EC 5.3.1.1). Catalysed by triosephosphate isomerase (TIM): tpiA (YPC_0247).
2) D-Glyceraldehyde 3-phosphate <=> 3-Phospho-D-glyceroyl phosphate. D-Glyceraldehyde 3-phosphate + Orthophosphate + NAD+ <=> 3-Phospho-D-glyceroyl phosphate + NADH + H+ (R01061, EC 1.2.1.12). Catalysed by glyceraldehyde 3-phosphate dehydrogenase (phosphorylating): gapA (YPC_2157).
3) 3-Phospho-D-glyceroyl phosphate <=> 3-Phospho-D-glycerate. ATP + 3-Phospho-D-glycerate <=> ADP + 3-Phospho-D-glyceroyl phosphate (R01512, EC 2.7.2.3). Catalysed by phosphoglycerate kinase: pgk (YPC_0881).
4) 3-Phospho-D-glycerate <=> 2-Phospho-D-glycerate. 2-Phospho-D-glycerate <=> 3-Phospho-D-glycerate (R01518, EC 5.4.2.11, 5.4.2.12). Catalysed by 2,3-bisphosphoglycerate-dependent phosphoglycerate mutase: gpmA (YPC_1188); 2,3-bisphosphoglycerate-independent phosphoglycerate mutase: YPC_0224; 2,3-bisphosphoglycerate-dependent phosphoglycerate mutase: ytjC (YPC_4135).
5) 2-Phospho-D-glycerate <=> Phosphoenolpyruvate. 2-Phospho-D-glycerate <=> Phosphoenolpyruvate + H2O (R00658, EC 4.2.1.11). Catalysed by enolase 1/2/3: eno (YPC_3700).
6) Phosphoenolpyruvate => Pyruvate. ATP + Pyruvate <=> ADP + Phosphoenolpyruvate (R00200, EC 2.7.1.40). Catalysed by pyruvate kinase: pykF (YPC_2025), pykA (YPC_2250).

Reaction sequence 8:
1) L-Glutamate => N-Acetyl-L-glutamate. Acetyl-CoA + L-Glutamate <=> CoA + N-Acetyl-L-glutamate (R00259, EC 2.3.1.1). Catalysed by amino-acid N-acetyltransferase: argA (YPC_1053).
2) N-Acetyl-L-glutamate => N-Acetyl-L-glutamate 5-phosphate. ATP + N-Acetyl-L-glutamate <=> ADP + N-Acetyl-L-glutamate 5-phosphate (R02649, EC 2.7.2.8). Catalysed by acetylglutamate kinase: argB (YPC_0290).
3) N-Acetyl-L-glutamate 5-phosphate => N-Acetyl-L-glutamate 5-semialdehyde. N-Acetyl-L-glutamate 5-semialdehyde + Orthophosphate + NADP+ <=> N-Acetyl-L-glutamate 5-phosphate + NADPH + H+ (R03443, EC 1.2.1.38). Catalysed by N-acetyl-gamma-glutamyl-phosphate reductase: argC (YPC_0289).
4) N-Acetyl-L-glutamate 5-semialdehyde => N-Acetylornithine. N-Acetylornithine + 2-Oxoglutarate <=> N-Acetyl-L-glutamate 5-semialdehyde + L-Glutamate (R02283, EC 2.6.1.11). Catalysed by acetylornithine/N-succinyldiaminopimelate aminotransferase: YPC_0108.
5) N-Acetylornithine => L-Ornithine. N-Acetylornithine + H2O <=> Acetate + L-Ornithine (R00669, EC 3.5.1.16). Catalysed by acetylornithine deacetylase: argE (YPC_0288).

Reaction sequence 9:
1) D-Fructose 6-phosphate + D-Glyceraldehyde 3-phosphate <=> D-Erythrose 4-phosphate + D-Xylulose 5-phosphate (R01067, EC 2.2.1.1). Catalysed by transketolase: tktA (YPC_0877).
2) D-Erythrose 4-phosphate + D-Fructose 6-phosphate <=> Sedoheptulose 7-phosphate + D-Glyceraldehyde 3-phosphate. Sedoheptulose 7-phosphate + D-Glyceraldehyde 3-phosphate <=> D-Erythrose 4-phosphate + D-Fructose 6-phosphate (R08575, EC 2.2.1.2). Catalysed by transaldolase: talB (YPC_4124).
3) Sedoheptulose 7-phosphate + D-Glyceraldehyde 3-phosphate <=> D-Ribose 5-phosphate + D-Xylulose 5-phosphate (R01641, EC 2.2.1.1). Catalysed by transketolase: tktA.
4) D-Xylulose 5-phosphate <=> D-Ribulose 5-phosphate. D-Ribulose 5-phosphate <=> D-Xylulose 5-phosphate (R01529, EC 5.1.3.1). Catalysed by ribulose-phosphate 3-epimerase: rpe (YPC_0091).
5) D-Ribulose 5-phosphate <=> D-Ribose 5-phosphate. D-Ribose 5-phosphate <=> D-Ribulose 5-phosphate (R01056, EC 5.3.1.6). Catalysed by ribose 5-phosphate isomerase A: rpiA (YPC_0888), YPC_2902; ribose 5-phosphate isomerase B: rpiB (YPC_3671).

Reaction sequence 10:
1) 3-Phospho-D-glycerate <=> 3-Phosphonooxypyruvate. 3-Phospho-D-glycerate + NAD+ <=> 3-Phosphonooxypyruvate + NADH + H+ (R01513, EC 1.1.1.95). Catalysed by D-3-phosphoglycerate dehydrogenase / 2-oxoglutarate reductase: serA (YPC_0889), YPC_2906.
2) 3-Phosphonooxypyruvate <=> O-Phospho-L-serine. O-Phospho-L-serine + 2-Oxoglutarate <=> 3-Phosphonooxypyruvate + L-Glutamate (R04173, EC 2.6.1.52). Catalysed by phosphoserine aminotransferase: serC (YPC_2782).
3) O-Phospho-L-serine => L-Serine. O-Phospho-L-serine + H2O <=> L-Serine + Orthophosphate (R00582, EC 3.1.3.3). Catalysed by phosphoserine phosphatase: serB (YPC_4148).

Reaction sequence 11:
1) Chorismate <=> Prephenate (R01715, EC 5.4.99.5). Catalysed by chorismate mutase: YPC_2833; chorismate mutase / prephenate dehydratase: YPC_3586; chorismate mutase / prephenate dehydrogenase: tyrA (YPC_3590).
2) Prephenate => Phenylpyruvate. Prephenate <=> Phenylpyruvate + H2O + CO2 (R01373, EC 4.2.1.51, 4.2.1.91). Catalysed by cyclohexadienyl dehydratase: YPC_3661; prephenate dehydratase: YPC_3589; chorismate mutase / prephenate dehydratase: YPC_3586.
3) Phenylpyruvate => L-Phenylalanine. L-Phenylalanine + 2-Oxoglutarate <=> Phenylpyruvate + L-Glutamate (R00694, EC 2.6.1.1, 2.6.1.57, 2.6.1.9). Catalysed by aspartate aminotransferase: aspC (YPC_2756); histidinol-phosphate aminotransferase: hisC; aromatic-amino-acid transaminase: tyrB (YPC_0682).

Reaction sequence 12:
1) Chorismate => Prephenate. Reaction R01715 (YPC_2833, YPC_3586, tyrA), as in step 1 of reaction sequence 11.
2) Prephenate => 3-(4-Hydroxyphenyl)pyruvate. Prephenate + NAD+ <=> 3-(4-Hydroxyphenyl)pyruvate + CO2 + NADH + H+ (R01728, EC 1.3.1.12). Catalysed by chorismate mutase / prephenate dehydrogenase: tyrA.
3) 3-(4-Hydroxyphenyl)pyruvate => L-Tyrosine. L-Tyrosine + 2-Oxoglutarate <=> 3-(4-Hydroxyphenyl)pyruvate + L-Glutamate (R00734, EC 2.6.1.1, 2.6.1.57, 2.6.1.9). Catalysed by aspartate aminotransferase: aspC; histidinol-phosphate aminotransferase: hisC; aromatic-amino-acid transaminase: tyrB.

Reaction sequence 13:
1) Oxaloacetate + Acetyl-CoA => Citrate. Citrate + CoA <=> Acetyl-CoA + H2O + Oxaloacetate (R00351, EC 2.3.3.1). Catalysed by citrate synthase: gltA (YPC_1161).
2) Citrate => Isocitrate. Citrate <=> cis-Aconitate + H2O (R01325, EC 4.2.1.3). Catalysed by aconitate hydratase: acnA (YPC_1851); aconitate hydratase 2 / 2-methylisocitrate dehydratase: acnB (YPC_3748). Then: Isocitrate <=> cis-Aconitate + H2O (R01900, EC 4.2.1.3). Catalysed by aconitate hydratase: acnA; aconitate hydratase 2 / 2-methylisocitrate dehydratase: acnB. Alternatively: Citrate <=> Isocitrate (R01324, EC 4.2.1.3). Catalysed by aconitate hydratase: acnA; aconitate hydratase 2 / 2-methylisocitrate dehydratase: acnB.
3) Isocitrate => 2-Oxoglutarate. Isocitrate + NADP+ <=> Oxalosuccinate + NADPH + H+ (R01899, EC 1.1.1.42). Catalysed by isocitrate dehydrogenase: icd (YPC_1743). Then: Oxalosuccinate <=> 2-Oxoglutarate + CO2 (R00268, EC 1.1.1.42). Catalysed by isocitrate dehydrogenase: icd. Alternatively: Isocitrate + NADP+ <=> 2-Oxoglutarate + CO2 + NADPH + H+ (R00267, EC 1.1.1.42). Catalysed by isocitrate dehydrogenase: icd.

Reaction sequence 14:
1) L-Glutamate => L-Glutamyl 5-phosphate. ATP + L-Glutamate <=> ADP + L-Glutamyl 5-phosphate (R00239, EC 2.7.2.11). Catalysed by glutamate 5-kinase: proB (YPC_3512).
2) L-Glutamyl 5-phosphate => L-Glutamate 5-semialdehyde. L-Glutamate 5-semialdehyde + Orthophosphate + NADP+ <=> L-Glutamyl 5-phosphate + NADPH + H+ (R03313, EC 1.2.1.41). Catalysed by glutamate-5-semialdehyde dehydrogenase: proA (YPC_3511).
3) L-Glutamate 5-semialdehyde => (S)-1-Pyrroline-5-carboxylate. L-Glutamate 5-semialdehyde <=> (S)-1-Pyrroline-5-carboxylate + H2O (R03314). Non-enzymatic.
4) (S)-1-Pyrroline-5-carboxylate => L-Proline. L-Proline + NADP+ <=> (S)-1-Pyrroline-5-carboxylate + NADPH + H+ (R01251, EC 1.5.1.2). Catalysed by pyrroline-5-carboxylate reductase: proC (YPC_0858).

Reaction sequence 15:
1) Carbamoyl phosphate + L-Ornithine => L-Citrulline. Carbamoyl phosphate + L-Ornithine <=> Orthophosphate + L-Citrulline (R01398, EC 2.1.3.3). Catalysed by ornithine carbamoyltransferase: argI (YPC_3783).
2) L-Citrulline + L-Aspartate => N-(L-Arginino)succinate. ATP + L-Citrulline + L-Aspartate <=> AMP + Diphosphate + N-(L-Arginino)succinate (R01954, EC 6.3.4.5). Catalysed by argininosuccinate synthase: argG (YPC_2577).
3) N-(L-Arginino)succinate => L-Arginine + Fumarate. N-(L-Arginino)succinate <=> Fumarate + L-Arginine (R01086, EC 4.3.2.1). Catalysed by argininosuccinate lyase: argH (YPC_0291).

Reaction sequence 16:
1) L-Serine => O-Acetyl-L-serine. L-Serine + Acetyl-CoA <=> O-Acetyl-L-serine + CoA (R00586, EC 2.3.1.30). Catalysed by serine O-acetyltransferase: cysE (YPC_0230).
2) O-Acetyl-L-serine + Hydrogen sulfide => L-Cysteine. O-Acetyl-L-serine + Hydrogen sulfide <=> L-Cysteine + Acetate (R00897, EC 2.5.1.47). Catalysed by cysteine synthase: cysK (YPC_1393), YPC_3430, YPC_4528.

Reaction sequence 17 (genes listed for only part of it):
1) Pyruvate => (R)-2-Methylmalate. Reaction R07399. No gene is listed for this step.
2) (R)-2-Methylmalate => 2-Methylmaleate. (R)-2-Methylmalate <=> 2-Methylmaleate + H2O (R03896, EC 4.2.1.35). Catalysed by 3-isopropylmalate/(R)-2-methylmalate dehydratase large subunit: leuC (YPC_4043); 3-isopropylmalate/(R)-2-methylmalate dehydratase small subunit: leuD (YPC_4042).
3) 2-Methylmaleate => D-erythro-3-Methylmalate. 2-Methylmaleate + H2O <=> D-erythro-3-Methylmalate (R03898, EC 4.2.1.35). Catalysed by 3-isopropylmalate/(R)-2-methylmalate dehydratase large subunit: leuC; 3-isopropylmalate/(R)-2-methylmalate dehydratase small subunit: leuD.
4) D-erythro-3-Methylmalate => 2-Oxobutanoate. 2-Oxobutanoate + CO2 + NADH + H+ <=> D-erythro-3-Methylmalate + NAD+ (R00994, EC 1.1.1.85). Catalysed by 3-isopropylmalate dehydrogenase: leuB (YPC_4044).

Reaction sequence 18 (genes listed for only part of it):
1) L-Methionine => S-Adenosyl-L-methionine. Orthophosphate + Diphosphate + S-Adenosyl-L-methionine <=> ATP + L-Methionine + H2O (R00177, EC 2.5.1.6). Catalysed by S-adenosylmethionine synthetase: metK (YPC_0871).
2) S-Adenosyl-L-methionine => S-Adenosyl-L-homocysteine. Reaction R10404. No gene is listed for this step.
3) S-Adenosyl-L-homocysteine => S-Ribosyl-L-homocysteine. S-Adenosyl-L-homocysteine + H2O <=> S-Ribosyl-L-homocysteine + Adenine (R00194, EC 3.2.2.9). Catalysed by adenosylhomocysteine nucleosidase: pfs (YPC_3710).
4) S-Ribosyl-L-homocysteine => L-Homocysteine. S-Ribosyl-L-homocysteine <=> (S)-4,5-Dihydroxypentane-2,3-dione + L-Homocysteine (R01291, EC 4.4.1.21). Catalysed by S-ribosylhomocysteine lyase: luxS (YPC_3610).
5) L-Homocysteine => L-Cystathionine. Reaction R10305. No gene is listed for this step.
6) L-Cystathionine => L-Cysteine. Reaction R01001. No gene is listed for this step.

Reaction sequence 19 (genes listed for only part of it):
1) D-Ribulose 5-phosphate + Formaldehyde <=> D-arabino-Hex-3-ulose 6-phosphate. Reaction R05338. No gene is listed for this step.
2) D-arabino-Hex-3-ulose 6-phosphate <=> D-Fructose 6-phosphate. Reaction R05339. No gene is listed for this step.
3) D-Fructose 6-phosphate <=> D-Fructose 1,6-bisphosphate. ATP + D-Fructose 6-phosphate <=> ADP + D-Fructose 1,6-bisphosphate (R00756, EC 2.7.1.11). Catalysed by 6-phosphofructokinase 1: pfkA (YPC_0240).
4) D-Fructose 1,6-bisphosphate <=> D-Glyceraldehyde 3-phosphate. D-Fructose 1,6-bisphosphate <=> Glycerone phosphate + D-Glyceraldehyde 3-phosphate (R01068, EC 4.1.2.13). Catalysed by fructose-bisphosphate aldolase, class II: fbaA (YPC_0882), YPC_4465.

Further reactions:
  N-Acetyl-L-citrulline => L-Citrulline. N-Acetyl-L-citrulline + H2O <=> Acetate + L-Citrulline (R09107, EC 3.5.1.16). Catalysed by acetylornithine deacetylase: argE.
  L-Threonine => 2-Oxobutanoate. L-Threonine <=> 2-Oxobutanoate + Ammonia (R00996, EC 4.3.1.19). Catalysed by threonine dehydratase: ilvA (YPC_0326), YPC_4610.
  O-Phospho-L-homoserine => L-Threonine. O-Phospho-L-homoserine + H2O <=> L-Threonine + Orthophosphate (R01466, EC 4.2.3.1). Catalysed by threonine synthase: thrC (YPC_4127).
  Prephenate => L-Arogenate. Oxaloacetate + L-Arogenate <=> L-Aspartate + Prephenate (R01731, EC 2.6.1.57). Catalysed by aromatic-amino-acid transaminase: tyrB.
  L-Arogenate => L-Phenylalanine. L-Arogenate <=> L-Phenylalanine + H2O + CO2 (R00691, EC 4.2.1.51, 4.2.1.91). Catalysed by cyclohexadienyl dehydratase: YPC_3661; prephenate dehydratase: YPC_3589; chorismate mutase / prephenate dehydratase: YPC_3586.
  D-Ribose 5-phosphate => 5-Phospho-alpha-D-ribose 1-diphosphate. ATP + D-Ribose 5-phosphate <=> AMP + 5-Phospho-alpha-D-ribose 1-diphosphate (R01049, EC 2.7.6.1). Catalysed by ribose-phosphate pyrophosphokinase: prsA (YPC_2306).
  3-Methyl-2-oxobutanoic acid => alpha-Isopropylmalate. alpha-Isopropylmalate + CoA <=> Acetyl-CoA + 3-Methyl-2-oxobutanoic acid + H2O (R01213, EC 2.3.3.13). Catalysed by 2-isopropylmalate synthase: leuA (YPC_4045).
  alpha-Isopropylmalate => (2R,3S)-3-Isopropylmalate. (2R,3S)-3-Isopropylmalate <=> alpha-Isopropylmalate (R10170, EC 4.2.1.33). Catalysed by 3-isopropylmalate/(R)-2-methylmalate dehydratase large subunit: leuC; 3-isopropylmalate/(R)-2-methylmalate dehydratase small subunit: leuD.
  (2R,3S)-3-Isopropylmalate => 4-Methyl-2-oxopentanoate. (2R,3S)-3-Isopropylmalate + NAD+ <=> 4-Methyl-2-oxopentanoate + CO2 + NADH + H+ (R10052, EC 1.1.1.85). Catalysed by 3-isopropylmalate dehydrogenase: leuB.
  L-Aspartate <=> Oxaloacetate. L-Aspartate + 2-Oxoglutarate <=> Oxaloacetate + L-Glutamate (R00355, EC 2.6.1.1). Catalysed by aspartate aminotransferase: aspC.
  L-Aspartate => L-Asparagine. ATP + L-Aspartate + Ammonia <=> AMP + Diphosphate + L-Asparagine (R00483, EC 6.3.1.1). Catalysed by aspartate--ammonia ligase: asnA (YPC_0003).
  L-Aspartate => L-Asparagine. ATP + L-Aspartate + L-Glutamine + H2O <=> AMP + Diphosphate + L-Asparagine + L-Glutamate (R00578, EC 6.3.5.4). Catalysed by asparagine synthase (glutamine-hydrolysing): asnB (YPC_3244).
  L-Glutamate => L-Glutamine. ATP + L-Glutamate + Ammonia <=> ADP + Orthophosphate + L-Glutamine (R00253, EC 6.3.1.2). Catalysed by glutamine synthetase: glnA (YPC_4226).
  L-Glutamine => L-Glutamate. 2 L-Glutamate + NADP+ <=> L-Glutamine + 2-Oxoglutarate + NADPH + H+ (R00114, EC 1.4.1.13). Catalysed by glutamate synthase (NADPH) large chain: gltB (YPC_4270); glutamate synthase (NADPH) small chain: gltD (YPC_4271).
  L-Threonine <=> Glycine. L-Threonine <=> Glycine + Acetaldehyde (R00751, EC 4.1.2.48). Catalysed by threonine aldolase: ltaA (YPC_2828).
  Glycine <=> L-Serine. 5,10-Methylenetetrahydrofolate + Glycine + H2O <=> Tetrahydrofolate + L-Serine (R00945, EC 2.1.2.1). Catalysed by glycine hydroxymethyltransferase: glyA (YPC_3105).
  L-Serine => Pyruvate. L-Serine <=> Pyruvate + Ammonia (R00220, EC 4.3.1.17, 4.3.1.19). Catalysed by L-serine dehydratase: sdaA (YPC_2510); threonine dehydratase: ilvA, YPC_4610.
  2-Oxoglutarate <=> L-Glutamate. L-Alanine + 2-Oxoglutarate <=> Pyruvate + L-Glutamate (R00258, EC 2.6.1.2). Catalysed by alanine-synthesizing transaminase: yfbQ (YPC_1556).
  (S)-1-Pyrroline-5-carboxylate => L-Proline. L-Proline + NAD+ <=> (S)-1-Pyrroline-5-carboxylate + NADH + H+ (R01248, EC 1.5.1.2). Catalysed by pyrroline-5-carboxylate reductase: proC.
  O-Phospho-L-serine => L-Cysteine. O-Phospho-L-serine + Hydrogen sulfide <=> L-Cysteine + Orthophosphate (R07274, EC 2.5.1.47). Catalysed by cysteine synthase: cysK, YPC_3430, YPC_4528.
  O-Acetyl-L-serine => S-Sulfo-L-cysteine. O-Acetyl-L-serine + Thiosulfate <=> S-Sulfo-L-cysteine + Acetate (R03132, EC 2.5.1.144). Catalysed by S-sulfo-L-cysteine synthase (O-acetyl-L-serine-dependent): cysM (YPC_1368).
  L-Histidinol => L-Histidine. L-Histidinol + 2 NAD+ + H2O <=> L-Histidine + 2 NADH + 2 H+ (R01158, EC 1.1.1.23). Catalysed by histidinol dehydrogenase: hisD.
  L-Leucine <=> 4-Methyl-2-oxopentanoate. L-Leucine + 2-Oxoglutarate <=> 4-Methyl-2-oxopentanoate + L-Glutamate (R01090, EC 2.6.1.42). Catalysed by branched-chain amino acid aminotransferase: ilvE.

The pathway described above: Biosynthesis of amino acids - Yersinia pestis Harbin 35 (biovar Medievalis)
KEGG pathway yph01230
Class: Pathway map

Modules complete in this genome:
  Valine/isoleucine biosynthesis, pyruvate => valine / 2-oxobutanoate => isoleucine (M00019)
  Serine biosynthesis, glycerate-3P => serine (M00020)
  Cysteine biosynthesis, serine => cysteine (M00021)
  Shikimate pathway, phosphoenolpyruvate + erythrose-4P => chorismate (M00022)
  Tryptophan biosynthesis, chorismate => tryptophan (M00023)
  Phenylalanine biosynthesis, chorismate => phenylpyruvate => phenylalanine (M00024)
  Tyrosine biosynthesis, chorismate => HPP => tyrosine (M00025)
  Histidine biosynthesis, PRPP => histidine (M00026)
  Ornithine biosynthesis, glutamate => ornithine (M00028)
  Citrate cycle, first carbon oxidation, oxaloacetate => 2-oxoglutarate (M00010)
  Glycolysis, core module involving three-carbon compounds (M00002)
  PRPP biosynthesis, ribose-5P => PRPP (M00005)
  Pentose phosphate pathway, non-oxidative phase, fructose-6P => ribose-5P (M00007)
  Proline biosynthesis, glutamate => proline (M00015)
  Lysine biosynthesis, succinyl-DAP pathway, aspartate => lysine (M00016)
  Methionine biosynthesis, aspartate => homoserine => methionine (M00017)
  Threonine biosynthesis, aspartate => homoserine => threonine (M00018)
  Isoleucine biosynthesis, threonine => 2-oxobutanoate => isoleucine (M00570)
  Leucine biosynthesis, 2-oxoisovalerate => 2-oxoisocaproate (M00432)
  Arginine biosynthesis, ornithine => arginine (M00844)
